AGORA2 Blautia nov ERR2230116: Purine catabolism
Organism: Blautia nov ERR2230116
11 reactions and 8 genes.

1. 5aizc decarboxylase (5AIZCDC), EC 4.1.1.21
   5-amino-1-(5-phospho-D-ribosyl)imidazole-4-carboxylate + H+ → 5-amino-1-(5-phospho-D-ribosyl)imidazole + CO2  (cytosol)
   Genes: (unknown gene and ERR2230116.contigs.RAST.CDS.2892) or ERR2230116.contigs.RAST.CDS.2892

2. Adenosine Deaminase (ADA), EC 3.5.4.4
   Adenosine + H2O + H+ → Inosine + Ammonium  (cytosol)
   Genes: ERR2230116.contigs.RAST.CDS.1155

3. Purine-Nucleoside Phosphorylase (Inosine) (PUNP5), EC 2.4.2.1, 2.4.2.15
   Inosine + phosphate ⇌ Hypoxanthine + alpha-D-Ribose 1-phosphate  (cytosol)
   Genes: ERR2230116.contigs.RAST.CDS.868

4. Purine-Nucleoside Phosphorylase (Deoxyinosine) (PUNP6), EC 2.4.2.1, 2.4.2.4
   Deoxyinosine + phosphate ⇌ 2-Deoxy-D-ribose 1-phosphate + Hypoxanthine  (cytosol)
   Genes: ERR2230116.contigs.RAST.CDS.868

5. Purine-Nucleoside Phosphorylase (Deoxyadenosine) (PUNP2), EC 2.4.2.1
   2-deoxyadenosine + phosphate ⇌ 2-Deoxy-D-ribose 1-phosphate + Adenine  (cytosol)
   Genes: ERR2230116.contigs.RAST.CDS.868

6. Purine-Nucleoside Phosphorylase (Deoxyguanosine) (PUNP4), EC 2.4.2.1, 2.4.2.4
   Deoxyguanosine + phosphate ⇌ 2-Deoxy-D-ribose 1-phosphate + Guanine  (cytosol)
   Genes: ERR2230116.contigs.RAST.CDS.868

7. Purine-Nucleoside Phosphorylase (Guanosine) (PUNP3), EC 2.4.2.1, 2.4.2.15
   Guanosine + phosphate ⇌ Guanine + alpha-D-Ribose 1-phosphate  (cytosol)
   Genes: ERR2230116.contigs.RAST.CDS.868

8. adenosine hydrolase (ADNUC), EC 3.2.2.8
   Adenosine + H2O → Adenine + D-ribose  (cytosol)
   Genes: ERR2230116.contigs.RAST.CDS.21

9. 5-Nucleotidase (IMP) (NTD11), EC 3.1.3.5, 3.1.3.99
   H2O + IMP → Inosine + phosphate  (cytosol)
   Genes: ERR2230116.contigs.RAST.CDS.2242

10. xanthine phosphoribosyltransferase (XPPT), EC 2.4.2.22, 2.4.2.8
   5-Phospho-alpha-D-ribose 1-diphosphate + Xanthine → Diphosphate + Xanthosine 5-phosphate  (cytosol)
   Genes: ERR2230116.contigs.RAST.CDS.2919 or ERR2230116.contigs.RAST.CDS.3035

11. Xanthine:NAD+ Oxidoreductase (r0502), EC 1.17.1.4
   H2O + NAD+ + Xanthine → H+ + NADH + Urate  (cytosol)
   Genes: unknown gene and ERR2230116.contigs.RAST.CDS.960 and unknown gene

Genes: ERR2230116.contigs.RAST.CDS.2892, ERR2230116.contigs.RAST.CDS.1155, ERR2230116.contigs.RAST.CDS.21, ERR2230116.contigs.RAST.CDS.2242, ERR2230116.contigs.RAST.CDS.868, ERR2230116.contigs.RAST.CDS.2919, ERR2230116.contigs.RAST.CDS.3035, ERR2230116.contigs.RAST.CDS.960